stellatic acid biosynthesis in an organism or community that the file does not name
Subsystem of filtered-Reactions.tbl (DriesClose/Validation-PaRMMoSaHN), a genome-scale metabolic model of an organism or community that the file does not name. It holds 3 reactions and 1 gene.

1. Dimethylallyl-diphosphate:isopentenyl-diphosphate (rxn01213_c0), EC 2.5.1.1
   Isopentenyldiphosphate + DMAPP ⇌ PPi + H+ + Geranyldiphosphate  (cytosol)
   Genes: KDHFCO_08770

2. Geranyl-diphosphate:isopentenyl-diphosphate geranyltrans-transferase (rxn01466_c0), EC 2.5.1.10
   Isopentenyldiphosphate + Geranyldiphosphate → PPi + H+ + Farnesyldiphosphate  (cytosol)
   Genes: KDHFCO_08770

3. trans,trans-Farnesyl-diphosphate:isopentenyl-diphosphate farnesyltranstransferase (rxn01486_c0), EC 2.5.1.29
   Isopentenyldiphosphate + Farnesyldiphosphate → PPi + H+ + Geranylgeranyl diphosphate  (cytosol)
   Genes: KDHFCO_08770